One subsystem of SRR9220787.asm1 (Gibbons-Lab/2021_microbiome_course_data), a genome-scale metabolic model of an organism or community that the file does not name: 8 reactions and 9 genes.
The model file names no subsystems; reactions are grouped by the subsystem or pathway that their identifiers have in BiGG, VMH, KEGG or MetaCyc, so a group may be only a fragment of its pathway.

reaction | equation | compartment | EC | gene rule | PMID
Anthranilate synthase 2 | Chorismate + Ammonium => Anthranilate + H2O + H+ + Pyruvate | cytosol | 4.1.3.27 | k141_162_10 or k141_59_123 or (k141_162_10 and k141_162_11) or (k141_162_10 and k141_59_123) or (k141_163_89 and k141_59_123) | -
Prephenate transaminase | L-Glutamate + H+ + Prephenate <=> L-Arogenate + 2-Oxoglutarate | cytosol | - | k141_121_85 | -
L-Arogenate hydro-lyase | L-Arogenate => CO2 + H2O + L-Phenylalanine | cytosol | 4.2.1.51, 4.2.1.91 | k141_22_23 | -
Phenylalanine racemase | L-Phenylalanine <=> D-phenylalanine + 2 H+ | cytosol | - | - | -
Quinate dehydrogenase  pyrroloquinoline quinone | Pyrroloquinoline-quinone + Quinate <=> 3-Dehydroquinate + Reduced pyrroloquinoline-quinone | cytosol | 1.1.5.8, 1.1.99.25 | k141_46_17 | -
Quinate dehydrogenase  NADP | Nicotinamide adenine dinucleotide phosphate + Quinate <=> 3-Dehydroquinate + H+ + Nicotinamide adenine dinucleotide phosphate - reduced | cytosol | - | k141_58_3 | -
QSDH | Pyrroloquinoline-quinone + Shikimate <=> 3-Dehydroshikimate + Reduced pyrroloquinoline-quinone | cytosol | - | k141_46_17 | -
SKDH_1 | 3-Dehydroshikimate + H+ + Nicotinamide adenine dinucleotide - reduced => Nicotinamide adenine dinucleotide + Shikimate | cytosol | - | k141_75_24 | -

Genes: k141_162_10, k141_59_123, k141_162_11, k141_163_89, k141_121_85, k141_22_23, k141_46_17, k141_58_3, k141_75_24

Subsystem: Phenylalanine, tyrosine and tryptophan biosynthesis